Lactobacillus parabrevis ATCC 53295 (Tjmoutinho/Lactobacillus): alpha-Linolenic acid metabolism
Organism: Levilactobacillus parabrevis ATCC 53295
3 reactions and 1 gene.
The model file names no subsystems; reactions are grouped by the subsystem or pathway that their identifiers have in BiGG, VMH, KEGG or MetaCyc, so a group may be only a fragment of its pathway.

reaction | equation | compartment | EC | gene rule | PMID
rxn07680_c: rxn07680 | NAD + 3-Hydroxy-OPC8-CoA <-> NADH + H+ + 3-Oxo-OPC8-CoA | cytosol | 1.1.1.211, 1.1.1.35 | 1267003_._4_._peg_._1688 | -
rxn07688_c: rxn07688 | NAD + 3-Hydroxy-OPC4-CoA <-> NADH + H+ + 3-Oxo-OPC4-CoA | cytosol | 1.1.1.211, 1.1.1.35 | 1267003_._4_._peg_._1688 | -
rxn07684_c: rxn07684 | NAD + 3-Hydroxy-OPC6-CoA <-> NADH + H+ + 3-Oxo-OPC6-CoA | cytosol | 1.1.1.211, 1.1.1.35 | 1267003_._4_._peg_._1688 | -